# Fatty acid biosynthesis - Chryseobacterium sp. T16E-39
KEGG pathway chry00061
Organism: Chryseobacterium sp. T16E-39 (Prokaryotes > Bacteria > Bacteroidota > Chryseobacterium)
Derived from the reference map by orthology, which does not show that the pathway is active here.
Class: Metabolism > Lipid metabolism

## Fatty acid biosynthesis, elongation (module M00083, complete in this genome)
1) Acetyl-[acyl-carrier protein] + Malonyl-[acyl-carrier protein] => Acetoacetyl-[acp]. Acetyl-[acyl-carrier protein] + Malonyl-[acyl-carrier protein] <=> Acetoacetyl-[acp] + CO2 + Acyl-carrier protein (R04355, EC 2.3.1.179, 2.3.1.41). Catalysed by 3-oxoacyl-[acyl-carrier-protein] synthase I: CEY12_12885; 3-oxoacyl-[acyl-carrier-protein] synthase II: fabF (CEY12_15565), fabF (CEY12_11835), CEY12_12810.
2) Acetoacetyl-[acp] <=> (3R)-3-Hydroxybutanoyl-[acyl-carrier protein]. (3R)-3-Hydroxybutanoyl-[acyl-carrier protein] + NADP+ <=> Acetoacetyl-[acp] + NADPH + H+ (R04533, EC 1.1.1.100). Catalysed by 3-oxoacyl-[acyl-carrier protein] reductase: CEY12_03520, CEY12_03525, CEY12_12890, fabG (CEY12_14565).
3) (3R)-3-Hydroxybutanoyl-[acyl-carrier protein] <=> But-2-enoyl-[acyl-carrier protein]. (3R)-3-Hydroxybutanoyl-[acyl-carrier protein] <=> But-2-enoyl-[acyl-carrier protein] + H2O (R04428, EC 4.2.1.59). Catalysed by 3-hydroxyacyl-[acyl-carrier-protein] dehydratase: CEY12_12835, CEY12_12765; UDP-3-O-[3-hydroxymyristoyl] N-acetylglucosamine deacetylase / 3-hydroxyacyl-[acyl-carrier-protein] dehydratase: CEY12_09565.
4) But-2-enoyl-[acyl-carrier protein] <=> Butyryl-[acp]. Butyryl-[acp] + NAD+ <=> But-2-enoyl-[acyl-carrier protein] + NADH + H+ (R04429, EC 1.3.1.9). Catalysed by enoyl-[acyl-carrier protein] reductase I: CEY12_02175; enoyl-[acyl-carrier protein] reductase II: CEY12_20240. Alternatively: Butyryl-[acp] + NADP+ <=> But-2-enoyl-[acyl-carrier protein] + NADPH + H+ (R04430, EC 1.3.1.10). Catalysed by enoyl-[acyl-carrier protein] reductase I: CEY12_02175.
5) Butyryl-[acp] + Malonyl-[acyl-carrier protein] => 3-Oxohexanoyl-[acp]. Butyryl-[acp] + Malonyl-[acyl-carrier protein] <=> 3-Oxohexanoyl-[acp] + CO2 + Acyl-carrier protein (R04952, EC 2.3.1.179, 2.3.1.41). Catalysed by 3-oxoacyl-[acyl-carrier-protein] synthase I: CEY12_12885; 3-oxoacyl-[acyl-carrier-protein] synthase II: fabF, CEY12_12810.
6) 3-Oxohexanoyl-[acp] <=> (3R)-3-Hydroxyhexanoyl-[acyl-carrier protein]. (3R)-3-Hydroxyhexanoyl-[acyl-carrier protein] + NADP+ <=> 3-Oxohexanoyl-[acp] + NADPH + H+ (R04953, EC 1.1.1.100). Catalysed by 3-oxoacyl-[acyl-carrier protein] reductase: CEY12_03520, CEY12_03525, CEY12_12890, fabG.
7) (3R)-3-Hydroxyhexanoyl-[acyl-carrier protein] <=> trans-Hex-2-enoyl-[acp]. (3R)-3-Hydroxyhexanoyl-[acyl-carrier protein] <=> trans-Hex-2-enoyl-[acp] + H2O (R04954, EC 4.2.1.59). Catalysed by 3-hydroxyacyl-[acyl-carrier-protein] dehydratase: CEY12_12835, CEY12_12765; UDP-3-O-[3-hydroxymyristoyl] N-acetylglucosamine deacetylase / 3-hydroxyacyl-[acyl-carrier-protein] dehydratase: CEY12_09565.
8) trans-Hex-2-enoyl-[acp] <=> Hexanoyl-[acp]. Hexanoyl-[acp] + NAD+ <=> trans-Hex-2-enoyl-[acp] + NADH + H+ (R04955, EC 1.3.1.9). Catalysed by enoyl-[acyl-carrier protein] reductase I: CEY12_02175; enoyl-[acyl-carrier protein] reductase II: CEY12_20240. Alternatively: Hexanoyl-[acp] + NADP+ <=> trans-Hex-2-enoyl-[acp] + NADPH + H+ (R04956, EC 1.3.1.10). Catalysed by enoyl-[acyl-carrier protein] reductase I: CEY12_02175.
9) Hexanoyl-[acp] + Malonyl-[acyl-carrier protein] => 3-Oxooctanoyl-[acp]. Hexanoyl-[acp] + Malonyl-[acyl-carrier protein] <=> 3-Oxooctanoyl-[acp] + CO2 + Acyl-carrier protein (R04957, EC 2.3.1.179, 2.3.1.41). Catalysed by 3-oxoacyl-[acyl-carrier-protein] synthase I: CEY12_12885; 3-oxoacyl-[acyl-carrier-protein] synthase II: fabF, CEY12_12810.
10) 3-Oxooctanoyl-[acp] <=> (3R)-3-Hydroxyoctanoyl-[acyl-carrier protein]. (3R)-3-Hydroxyoctanoyl-[acyl-carrier protein] + NADP+ <=> 3-Oxooctanoyl-[acp] + NADPH + H+ (R04536, EC 1.1.1.100). Catalysed by 3-oxoacyl-[acyl-carrier protein] reductase: CEY12_03520, CEY12_03525, CEY12_12890, fabG.
11) (3R)-3-Hydroxyoctanoyl-[acyl-carrier protein] <=> trans-Oct-2-enoyl-[acp]. (3R)-3-Hydroxyoctanoyl-[acyl-carrier protein] <=> trans-Oct-2-enoyl-[acp] + H2O (R04537, EC 4.2.1.59). Catalysed by 3-hydroxyacyl-[acyl-carrier-protein] dehydratase: CEY12_12835, CEY12_12765; UDP-3-O-[3-hydroxymyristoyl] N-acetylglucosamine deacetylase / 3-hydroxyacyl-[acyl-carrier-protein] dehydratase: CEY12_09565.
12) trans-Oct-2-enoyl-[acp] <=> Octanoyl-[acp]. Octanoyl-[acp] + NAD+ <=> trans-Oct-2-enoyl-[acp] + NADH + H+ (R04958, EC 1.3.1.9). Catalysed by enoyl-[acyl-carrier protein] reductase I: CEY12_02175; enoyl-[acyl-carrier protein] reductase II: CEY12_20240. Alternatively: Octanoyl-[acp] + NADP+ <=> trans-Oct-2-enoyl-[acp] + NADPH + H+ (R04959, EC 1.3.1.10). Catalysed by enoyl-[acyl-carrier protein] reductase I: CEY12_02175.
13) Octanoyl-[acp] + Malonyl-[acyl-carrier protein] => 3-Oxodecanoyl-[acp]. Octanoyl-[acp] + Malonyl-[acyl-carrier protein] <=> 3-Oxodecanoyl-[acp] + CO2 + Acyl-carrier protein (R04960, EC 2.3.1.179, 2.3.1.41). Catalysed by 3-oxoacyl-[acyl-carrier-protein] synthase I: CEY12_12885; 3-oxoacyl-[acyl-carrier-protein] synthase II: fabF, CEY12_12810.
14) 3-Oxodecanoyl-[acp] <=> (3R)-3-Hydroxydecanoyl-[acyl-carrier protein]. (3R)-3-Hydroxydecanoyl-[acyl-carrier protein] + NADP+ <=> 3-Oxodecanoyl-[acp] + NADPH (R04534, EC 1.1.1.100). Catalysed by 3-oxoacyl-[acyl-carrier protein] reductase: CEY12_03520, CEY12_03525, CEY12_12890, fabG.
15) (3R)-3-Hydroxydecanoyl-[acyl-carrier protein] <=> trans-Dec-2-enoyl-[acp]. (3R)-3-Hydroxydecanoyl-[acyl-carrier protein] <=> trans-Dec-2-enoyl-[acp] + H2O (R04535, EC 4.2.1.59). Catalysed by 3-hydroxyacyl-[acyl-carrier-protein] dehydratase: CEY12_12835, CEY12_12765; UDP-3-O-[3-hydroxymyristoyl] N-acetylglucosamine deacetylase / 3-hydroxyacyl-[acyl-carrier-protein] dehydratase: CEY12_09565.
16) trans-Dec-2-enoyl-[acp] <=> Decanoyl-[acp]. Decanoyl-[acp] + NAD+ <=> trans-Dec-2-enoyl-[acp] + NADH + H+ (R04961, EC 1.3.1.9). Catalysed by enoyl-[acyl-carrier protein] reductase I: CEY12_02175; enoyl-[acyl-carrier protein] reductase II: CEY12_20240. Alternatively: Decanoyl-[acp] + NADP+ <=> trans-Dec-2-enoyl-[acp] + NADPH + H+ (R04962, EC 1.3.1.10). Catalysed by enoyl-[acyl-carrier protein] reductase I: CEY12_02175.
17) Decanoyl-[acp] + Malonyl-[acyl-carrier protein] => 3-Oxododecanoyl-[acp]. Decanoyl-[acp] + Malonyl-[acyl-carrier protein] <=> 3-Oxododecanoyl-[acp] + CO2 + Acyl-carrier protein (R04963, EC 2.3.1.179, 2.3.1.41). Catalysed by 3-oxoacyl-[acyl-carrier-protein] synthase I: CEY12_12885; 3-oxoacyl-[acyl-carrier-protein] synthase II: fabF, CEY12_12810.
18) 3-Oxododecanoyl-[acp] <=> (3R)-3-Hydroxydodecanoyl-[acyl-carrier protein]. (3R)-3-Hydroxydodecanoyl-[acyl-carrier protein] + NADP+ <=> 3-Oxododecanoyl-[acp] + NADPH + H+ (R04964, EC 1.1.1.100). Catalysed by 3-oxoacyl-[acyl-carrier protein] reductase: CEY12_03520, CEY12_03525, CEY12_12890, fabG.
19) (3R)-3-Hydroxydodecanoyl-[acyl-carrier protein] <=> trans-Dodec-2-enoyl-[acp]. (3R)-3-Hydroxydodecanoyl-[acyl-carrier protein] <=> trans-Dodec-2-enoyl-[acp] + H2O (R04965, EC 4.2.1.59). Catalysed by 3-hydroxyacyl-[acyl-carrier-protein] dehydratase: CEY12_12835, CEY12_12765; UDP-3-O-[3-hydroxymyristoyl] N-acetylglucosamine deacetylase / 3-hydroxyacyl-[acyl-carrier-protein] dehydratase: CEY12_09565.
20) trans-Dodec-2-enoyl-[acp] <=> Dodecanoyl-[acyl-carrier protein]. Dodecanoyl-[acyl-carrier protein] + NAD+ <=> trans-Dodec-2-enoyl-[acp] + NADH + H+ (R04724, EC 1.3.1.9). Catalysed by enoyl-[acyl-carrier protein] reductase I: CEY12_02175; enoyl-[acyl-carrier protein] reductase II: CEY12_20240. Alternatively: Dodecanoyl-[acyl-carrier protein] + NADP+ <=> trans-Dodec-2-enoyl-[acp] + NADPH + H+ (R04725, EC 1.3.1.10). Catalysed by enoyl-[acyl-carrier protein] reductase I: CEY12_02175.
21) Dodecanoyl-[acyl-carrier protein] + Malonyl-[acyl-carrier protein] => 3-Oxotetradecanoyl-[acp]. Dodecanoyl-[acyl-carrier protein] + Malonyl-[acyl-carrier protein] <=> 3-Oxotetradecanoyl-[acp] + CO2 + Acyl-carrier protein (R04726, EC 2.3.1.179, 2.3.1.41). Catalysed by 3-oxoacyl-[acyl-carrier-protein] synthase I: CEY12_12885; 3-oxoacyl-[acyl-carrier-protein] synthase II: fabF, CEY12_12810.
22) 3-Oxotetradecanoyl-[acp] <=> (3R)-3-Hydroxytetradecanoyl-[acyl-carrier protein]. (3R)-3-Hydroxytetradecanoyl-[acyl-carrier protein] + NADP+ <=> 3-Oxotetradecanoyl-[acp] + NADPH + H+ (R04566, EC 1.1.1.100). Catalysed by 3-oxoacyl-[acyl-carrier protein] reductase: CEY12_03520, CEY12_03525, CEY12_12890, fabG.
23) (3R)-3-Hydroxytetradecanoyl-[acyl-carrier protein] <=> trans-Tetradec-2-enoyl-[acp]. (3R)-3-Hydroxytetradecanoyl-[acyl-carrier protein] <=> trans-Tetradec-2-enoyl-[acp] + H2O (R04568, EC 4.2.1.59). Catalysed by 3-hydroxyacyl-[acyl-carrier-protein] dehydratase: CEY12_12835, CEY12_12765; UDP-3-O-[3-hydroxymyristoyl] N-acetylglucosamine deacetylase / 3-hydroxyacyl-[acyl-carrier-protein] dehydratase: CEY12_09565.
24) trans-Tetradec-2-enoyl-[acp] <=> Tetradecanoyl-[acp]. Tetradecanoyl-[acp] + NAD+ <=> trans-Tetradec-2-enoyl-[acp] + NADH + H+ (R04966, EC 1.3.1.9). Catalysed by enoyl-[acyl-carrier protein] reductase I: CEY12_02175; enoyl-[acyl-carrier protein] reductase II: CEY12_20240. Alternatively: Tetradecanoyl-[acp] + NADP+ <=> trans-Tetradec-2-enoyl-[acp] + NADPH + H+ (R04967, EC 1.3.1.10). Catalysed by enoyl-[acyl-carrier protein] reductase I: CEY12_02175.
25) Tetradecanoyl-[acp] + Malonyl-[acyl-carrier protein] => 3-Oxohexadecanoyl-[acp]. Tetradecanoyl-[acp] + Malonyl-[acyl-carrier protein] <=> 3-Oxohexadecanoyl-[acp] + CO2 + Acyl-carrier protein (R04968, EC 2.3.1.179, 2.3.1.41). Catalysed by 3-oxoacyl-[acyl-carrier-protein] synthase I: CEY12_12885; 3-oxoacyl-[acyl-carrier-protein] synthase II: fabF, CEY12_12810.
26) 3-Oxohexadecanoyl-[acp] <=> (3R)-3-Hydroxypalmitoyl-[acyl-carrier protein]. (3R)-3-Hydroxypalmitoyl-[acyl-carrier protein] + NADP+ <=> 3-Oxohexadecanoyl-[acp] + NADPH + H+ (R04543, EC 1.1.1.100). Catalysed by 3-oxoacyl-[acyl-carrier protein] reductase: CEY12_03520, CEY12_03525, CEY12_12890, fabG.
27) (3R)-3-Hydroxypalmitoyl-[acyl-carrier protein] <=> trans-Hexadec-2-enoyl-[acp]. (3R)-3-Hydroxypalmitoyl-[acyl-carrier protein] <=> trans-Hexadec-2-enoyl-[acp] + H2O (R04544, EC 4.2.1.59). Catalysed by 3-hydroxyacyl-[acyl-carrier-protein] dehydratase: CEY12_12835, CEY12_12765; UDP-3-O-[3-hydroxymyristoyl] N-acetylglucosamine deacetylase / 3-hydroxyacyl-[acyl-carrier-protein] dehydratase: CEY12_09565.
28) trans-Hexadec-2-enoyl-[acp] <=> Hexadecanoyl-[acp]. Hexadecanoyl-[acp] + NAD+ <=> trans-Hexadec-2-enoyl-[acp] + NADH + H+ (R04969, EC 1.3.1.9). Catalysed by enoyl-[acyl-carrier protein] reductase I: CEY12_02175; enoyl-[acyl-carrier protein] reductase II: CEY12_20240. Alternatively: Hexadecanoyl-[acp] + NADP+ <=> trans-Hexadec-2-enoyl-[acp] + NADPH + H+ (R04970, EC 1.3.1.10). Catalysed by enoyl-[acyl-carrier protein] reductase I: CEY12_02175.

## Fatty acid biosynthesis, initiation (module M00082, complete in this genome)
1) Acetyl-CoA <=> Malonyl-CoA. ATP + Acetyl-CoA + HCO3- <=> ADP + Orthophosphate + Malonyl-CoA (R00742, EC 6.4.1.2). Catalysed by acetyl-CoA carboxylase, biotin carboxylase subunit: accC (CEY12_12230); acetyl-CoA carboxylase carboxyl transferase subunit alpha: CEY12_12300; acetyl-CoA carboxylase carboxyl transferase subunit beta: accD (CEY12_14825); acetyl-CoA carboxylase biotin carboxyl carrier protein: accB (CEY12_12225).
2) Malonyl-CoA => Malonyl-[acyl-carrier protein]. Malonyl-CoA + Acyl-carrier protein <=> CoA + Malonyl-[acyl-carrier protein] (R01626, EC 2.3.1.39). Catalysed by [acyl-carrier-protein] S-malonyltransferase: fabD (CEY12_16235).
3) From the substrate of step 1: Acetyl-CoA => Acetyl-[acyl-carrier protein]. Reaction R01624. No gene is listed for this step.
4) Acetyl-[acyl-carrier protein] + Malonyl-[acyl-carrier protein] => Acetoacetyl-[acp]. Reaction R04355 (CEY12_12885, fabF, CEY12_12810), as in step 1 of module M00083.
- Alternative to steps 3-4: Acetyl-CoA + Malonyl-[acyl-carrier protein] => Acetoacetyl-[acp]. Acetyl-CoA + Malonyl-[acyl-carrier protein] <=> Acetoacetyl-[acp] + CoA + CO2 (R10707, EC 2.3.1.180). Catalysed by 3-oxoacyl-[acyl-carrier-protein] synthase III: CEY12_08090, CEY12_12755, CEY12_21980, CEY12_01165.

## Further reactions
- Hexadecanoic acid => Palmitoyl-CoA. ATP + Hexadecanoic acid + CoA <=> AMP + Palmitoyl-CoA + Diphosphate (R01280, EC 6.2.1.3). Catalysed by long-chain-fatty-acid---CoA ligase: CEY12_21310, CEY12_08350.
- Acyl-[acyl-carrier protein] + Malonyl-[acyl-carrier protein] => 3-Oxoacyl-[acyl-carrier protein]. Acyl-[acyl-carrier protein] + Malonyl-[acyl-carrier protein] <=> 3-Oxoacyl-[acyl-carrier protein] + CO2 + Acyl-carrier protein (R02768, EC 2.3.1.179, 2.3.1.41). Catalysed by 3-oxoacyl-[acyl-carrier-protein] synthase I: CEY12_12885; 3-oxoacyl-[acyl-carrier-protein] synthase II: fabF, CEY12_12810.
- 3-Oxoacyl-[acyl-carrier protein] <=> (3R)-3-Hydroxyacyl-[acyl-carrier protein]. (3R)-3-Hydroxyacyl-[acyl-carrier protein] + NADP+ <=> 3-Oxoacyl-[acyl-carrier protein] + NADPH + H+ (R02767, EC 1.1.1.100). Catalysed by 3-oxoacyl-[acyl-carrier protein] reductase: CEY12_03520, CEY12_03525, CEY12_12890, fabG.
- (3R)-3-Hydroxyacyl-[acyl-carrier protein] <=> trans-2,3-Dehydroacyl-[acyl-carrier protein]. (3R)-3-Hydroxyacyl-[acyl-carrier protein] <=> trans-2,3-Dehydroacyl-[acyl-carrier protein] + H2O (R10208, EC 4.2.1.59). Catalysed by 3-hydroxyacyl-[acyl-carrier-protein] dehydratase: CEY12_12835, CEY12_12765; UDP-3-O-[3-hydroxymyristoyl] N-acetylglucosamine deacetylase / 3-hydroxyacyl-[acyl-carrier-protein] dehydratase: CEY12_09565.
- trans-2,3-Dehydroacyl-[acyl-carrier protein] <=> Acyl-[acyl-carrier protein]. Acyl-[acyl-carrier protein] + NAD+ <=> trans-2,3-Dehydroacyl-[acyl-carrier protein] + NADH + H+ (R01403, EC 1.3.1.9). Catalysed by enoyl-[acyl-carrier protein] reductase I: CEY12_02175; enoyl-[acyl-carrier protein] reductase II: CEY12_20240.
- trans-2,3-Dehydroacyl-[acyl-carrier protein] <=> Acyl-[acyl-carrier protein]. Acyl-[acyl-carrier protein] + NADP+ <=> trans-2,3-Dehydroacyl-[acyl-carrier protein] + NADPH + H+ (R01404, EC 1.3.1.10). Catalysed by enoyl-[acyl-carrier protein] reductase I: CEY12_02175.
- Hexadecanoyl-[acp] + Malonyl-[acyl-carrier protein] => 3-Oxostearoyl-[acp]. Hexadecanoyl-[acp] + Malonyl-[acyl-carrier protein] <=> 3-Oxostearoyl-[acp] + Acyl-carrier protein + CO2 (R07762, EC 2.3.1.179, 2.3.1.41). Catalysed by 3-oxoacyl-[acyl-carrier-protein] synthase I: CEY12_12885; 3-oxoacyl-[acyl-carrier-protein] synthase II: fabF, CEY12_12810.
- 3-Oxostearoyl-[acp] <=> (3R)-3-Hydroxyoctadecanoyl-[acyl-carrier protein]. 3-Oxostearoyl-[acp] + NADPH + H+ <=> (3R)-3-Hydroxyoctadecanoyl-[acyl-carrier protein] + NADP+ (R07763, EC 1.1.1.100). Catalysed by 3-oxoacyl-[acyl-carrier protein] reductase: CEY12_03520, CEY12_03525, CEY12_12890, fabG.
- (3R)-3-Hydroxyoctadecanoyl-[acyl-carrier protein] <=> (2E)-Octadecenoyl-[acp]. (3R)-3-Hydroxyoctadecanoyl-[acyl-carrier protein] <=> (2E)-Octadecenoyl-[acp] + H2O (R07764, EC 2.3.1.-, 4.2.1.-). Catalysed by 3-hydroxyacyl-[acyl-carrier-protein] dehydratase: CEY12_12835, CEY12_12765.
- (2E)-Octadecenoyl-[acp] <=> Octadecanoyl-[acyl-carrier protein]. (2E)-Octadecenoyl-[acp] + NADH + H+ <=> Octadecanoyl-[acyl-carrier protein] + NAD+ (R07765, EC 1.3.1.9). Catalysed by enoyl-[acyl-carrier protein] reductase I: CEY12_02175; enoyl-[acyl-carrier protein] reductase II: CEY12_20240.
- Octadecanoyl-[acyl-carrier protein] => Oleoyl-[acyl-carrier protein]. Octadecanoyl-[acyl-carrier protein] + 2 Reduced ferredoxin + Oxygen + 2 H+ <=> Oleoyl-[acyl-carrier protein] + 2 Oxidized ferredoxin + 2 H2O (R03370, EC 1.14.19.2). Catalysed by acyl-[acyl-carrier protein] desaturase: CEY12_02235.
- Hexadecanoyl-[acp] => Hexadecenoyl-[acyl-carrier protein]. Hexadecanoyl-[acp] + 2 Reduced ferredoxin + Oxygen + 2 H+ <=> Hexadecenoyl-[acyl-carrier protein] + 2 Oxidized ferredoxin + 2 H2O (R08161, EC 1.14.19.2). Catalysed by acyl-[acyl-carrier protein] desaturase: CEY12_02235.
- Long-chain fatty acid => Long-chain acyl-CoA. ATP + Long-chain fatty acid + CoA <=> AMP + Diphosphate + Long-chain acyl-CoA (R00390, EC 6.2.1.3). Catalysed by long-chain-fatty-acid---CoA ligase: CEY12_21310, CEY12_08350.

## Other genes on the map
- CEY12_07870: acyl carrier protein [K02078]
- CEY12_12805: acyl carrier protein [K02078]
- CEY12_12880: acyl carrier protein [K02078]
- CEY12_11830: acyl carrier protein [K02078]

## Modules complete in this genome
- beta-Oxidation, acyl-CoA synthesis (M00086)
- Fatty acid biosynthesis, initiation (M00082)
- Fatty acid biosynthesis, elongation (M00083)
